AGORA2 Streptococcus mutans SA41, a genome-scale metabolic model of Streptococcus mutans SA41: subsystems with one or two reactions

- 2-Hydroxymuconate <=> 4-Oxalocrotonate in the cytosol. 4-oxalocrotonate tautomerase (EC 5.3.2.6), encoded by SMU104_RS08075.
- 2-Carboxy-2,5-dihydro-5-oxofuran-2-acetate + H+ => 5-Oxo-4,5-dihydrofuran-2-acetate + CO2 in the cytosol. 4-carboxymuconolactone decarboxylase (EC 4.1.1.44), encoded by SMU104_RS08650 or trpC [WP_002267346.1].
Subsystem: Benzoate degradation

- ATP + Dimethylallyl diphosphate + H+ <=> Isopentenyladenosine-5-triphosphate + Diphosphate in the cytosol. 2-Isopentenyl-diphosphate:ATP delta2-isopentenyltransferase, encoded by SMU104_RS06240 or WP_002266936.1.
- ADP + Dimethylallyl diphosphate + H+ <=> Isopnetenyladenosine-5-diphosphate + Diphosphate in the cytosol. 2-Isopentenyl-diphosphate:ADP delta2-isopentenyltransferase, encoded by WP_002266936.1 or SMU104_RS06240.
Subsystem: Zeatin biosynthesis

- 3-hydroxypropanoyl-CoA(4-) <=> H2O + acryloyl-CoA(4-) in the cytosol. 3-Hydroxypropionyl-CoA hydro-lyase, encoded by WP_002266868.1.
Subsystem: Carbon fixation pathways in prokaryotes

- 4-nitrophenyl phosphate(2-) + H2O => H+ + phosphate + 4-Hydroxynitrobenzene, p-Nitrophenol in the cytosol. 4-Nitrophenyl phosphate phosphohydrolase (EC 3.1.3.1, 3.1.3.2, 3.1.3.41), encoded by I6L88_RS05345 [WP_002267402.1].
- Benzamide + H2O => benzoate + Ammonium in the cytosol. Acylamide aminohydrolase (EC 3.5.1.4), encoded by SMU104_RS06530.
Subsystem: Aminobenzoate degradation

- Acetyl-CoA + cortisol <=> CoA + Hydrocortisone acetate in the cytosol. Acetyl-CoA:cortisol O-acetyltransferase, encoded by WP_002265713.1.
Subsystem: Steroid metabolism

- Holocarboxylase (biotin covalent bound to Lys residue of apoC) + ATP + Bicarbonate => ADP + Carboxybiotin-carboxyl-carrier protein + H+ + phosphate in the cytosol. biotin-carboxyl-carrier-protein:carbon-dioxide ligase (ADP-forming), encoded by (SMU104_RS09095 and SMU104_RS07010 and SMU104_RS07020 and unknown gene) or WP_002266646.1.
Subsystem: Biotin metabolism

- Biuret + H2O <=> Allophanate + Ammonium in the cytosol. biuret amidohydrolase, encoded by SMU104_RS01185 or WP_002263599.1.
- Biuret + H2O + H+ <=> CO2 + Ammonium + Urea in the cytosol. Biuret amidohydrolase, encoded by WP_002263599.1 or SMU104_RS01185.
Subsystem: Atrazine degradation

- (3S)-Citryl-CoA <=> Acetyl-CoA + H+ + Oxaloacetate in the cytosol. (3S)-citryl-CoA oxaloacetate-lyase (acetyl-CoA-forming), encoded by WP_002266860.1.
- 2-Oxobutanoate + CO2 <=> H+ + Methyloxaloacetate in the cytosol. methyloxaloacetate carboxy-lyase (2-oxobutanoate-forming), encoded by WP_002271087.1 or SMU104_RS06380.
Subsystem: C5-branched dibasic acid metabolism

- 4-Methylmuconolactone <=> 3-Methylmuconolactone in the cytosol. 4-Carboxymethyl-4-methylbut-2-en-1,4-olide methylmutase, encoded by WP_002266645.1.
Subsystem: Toluene degradation

- hydroxymethylglutathione + NAD+ <=> S-formylglutathionate(1-) + H+ + NADH in the cytosol. formaldehyde dehydrogenase (EC 1.1.1, 1.1.1.284), encoded by SMU104_RS01370 or WP_002267483.1.
- S-(hydroxymethyl)glutathione(1-) + NADP+ <=> S-formylglutathionate(1-) + H+ + NADPH in the cytosol. S-(hydroxymethyl)glutathione:NADP+ oxidoreductase (EC 1.1.1.284), encoded by SMU104_RS01370 or WP_002267483.1.
Subsystem: Methane metabolism

- Glycodeoxycholic Acid + H2O => deoxycholic acid + Glycine + H+ in the extracellular space. Glycodeoxycholate hydrolysis by bile salt hydrolase (EC 3.5.1.24), encoded by I6L88_RS05615 [WP_002266079.1] or WP_019805877.1 or SMU104_RS08660.
- H2O + Taurodeoxycholic acid => deoxycholic acid + Taurine in the extracellular space. Taurodeoxycholate hydrolysis by bile salt hydrolase (EC 3.5.1.24), encoded by SMU104_RS08660 or I6L88_RS05615 [WP_002266079.1] or WP_019805877.1.
Subsystem: Bile acid metabolism

- L-Glutamyl-tRNA(Glu) + H+ + NADPH => L-Glutamate 1-semialdehyde + NADP+ + tRNA (Glu) in the cytosol. glutamyl-tRNA reductase (EC 1.2.1.70), no gene assigned.
- ATP + L-glutamate + tRNA (Glu) => AMP + L-Glutamyl-tRNA(Glu) + Diphosphate in the cytosol. Glutamyl-tRNA synthetase (EC 6.1.1.17), encoded by SMU104_RS02735.
Subsystem: tRNA Charging

- H2O + NAD+ + trans-Citral <=> Geranic acid + 2 H+ + NADH in the cytosol. geranial:NAD+ oxidoreductase, encoded by I6L88_RS04405 [WP_002263802.1] or SMU104_RS00465.
Subsystem: Geraniol degradation

- Protein serine <=> [Protein]-D-serine in the cytosol. [Protein]-L-serine epimerase, encoded by SMU104_RS07100 or racE [WP_002264058.1].
- ATP + Protein histidine => ADP + H+ + Protein N-pros-phosphohistidine in the cytosol. ATP:protein-L-histidine N(pi)-phosphotransferase, encoded by SMU104_RS03080 or SMU104_RS07560 or I6L88_RS00060 [WP_002263443.1].
Subsystem: Histone phosphorylation

- cis-2-Methyl-5-isopropylhexa-2,5-dienal + H2O + NAD+ <=> cis-2-Methyl-5-isopropylhexa-2,5-dienoic acid + 2 H+ + NADH in the cytosol. cis-2-Methyl-5-isopropylhexa-2,5-dienal dehydrogenase, encoded by I6L88_RS04405 [WP_002263802.1] or SMU104_RS00465.
- H2O + NAD+ + trans-2-Methyl-5-isopropylhexa-2,5-dienal <=> 2 H+ + NADH + trans-2-Methyl-5-isopropylhexa-2,5-dienoic acid in the cytosol. trans-2-Methyl-5-isopropylhexa-2,5-dienal dehydrogenase, encoded by SMU104_RS00465 or I6L88_RS04405 [WP_002263802.1].
Subsystem: Limonene and pinene degradation

- H2O + N-Methyl-2-oxoglutaramate <=> 2-Oxoglutarate + methylammonium in the cytosol. N-Methyl-2-oxoglutaramate methylamidohydrolase, encoded by SMU104_RS0109395 or WP_002267497.1.
Subsystem: Primary amine metabolism

- (Z)-Phenylacetaldehyde oxime <=> Benzyl cyanide + H2O in the cytosol. (Z)-phenylacetaldehyde-oxime hydro-lyase, encoded by WP_002267161.1 or SMU104_RS04195.
Subsystem: Cyanoamino acid metabolism

- H2O + Diphosphate => H+ + 2 phosphate in the cytosol. Inorganic Diphosphatase (EC 3.6.1.1), encoded by SMU104_RS07250 or I6L88_RS01335 [WP_002262586.1].
Subsystem: Oxidative phosphorylation

- ATP + Lipoate <=> lipoyl-AMP(1-) + Diphosphate in the cytosol. RE1944 (EC 2.3.1.65), encoded by SMU104_RS01130.
Subsystem: Lipoate metabolism

- H2O + Sedoheptulose 1,7-bisphosphate => phosphate + Sedoheptulose 7-phosphate in the cytosol. Sedoheptulose 1,7-bisphosphate 1-phosphohydrolase, encoded by SMU104_RS04130.
Subsystem: Carbon fixation in photosynthetic organisms

- 2 H+ + 2 superoxide => Hydrogen peroxide + O2 in the cytosol. Superoxide Dismutase (EC 1.15.1.1), encoded by SMU104_RS04675.
- Hydrogen peroxide + Reduced thioredoxin => 2 H2O + Oxidized thioredoxin in the cytosol. hydrogen peroxide reductase (thioredoxin) (EC 1.11.1.7), encoded by WP_002266806.1 or SMU104_RS01010.
Subsystem: ROS detoxification

- H2O + Hypotaurine + NAD+ <=> H+ + NADH + Taurine in the cytosol. Hypotaurine:NAD+ Oxidoreductase, encoded by WP_002267243.1.
- L-arginine + Taurine <=> Ornithine + Taurocyamine in the cytosol. L-arginine:taurine amidinotransferase, encoded by SMU104_RS05200.
Subsystem: Taurine and hypotaurine metabolism

- ATP + Dephospho-CoA + H+ <=> Adenine + 2-(5-triphosphoribosyl)-3-dephospho-CoA in the cytosol. triphosphoribosyl-dephospho-CoA synthase, encoded by WP_002266834.1 or SMU104_RS03515 or SMU104_RS07310.
Subsystem: Others

- N-[(R)-pantothenoyl]-L-cysteinate + ATP <=> N-((R)-4-Phosphopantothenoyl)-L-cysteine + ADP + H+ in the cytosol. ATP:Pantothenate 4-Phosphotransferase (EC 2.7.1.33), encoded by SMU104_RS07900.
Subsystem: CoA catabolism

- NAD+ + 5beta-cholestane-3alpha,7alpha,26-triol <=> H+ + NADH + 3alpha,7alpha-dihydroxy-5beta-cholestan-26-al in the cytosol. Alcohol Dehydrogenase Bile Acid Biosynthesis, encoded by SMU104_RS01005 or SMU104_RS01200.
Subsystem: Bile acid synthesis